Fatty acid oxidation in Ruminococcus bicirculans ERR1022485
Subsystem of AGORA2 Ruminococcus bicirculans ERR1022485, a genome-scale metabolic model of Ruminococcus bicirculans ERR1022485, version 2.01. It holds 3 reactions and 3 genes.

- ATP + 8 Coenzyme A + 7 Flavin adenine dinucleotide oxidized + 7 Water + Hexadecanoate (n-C16:0) + 7 Nicotinamide adenine dinucleotide -> 8 Acetyl-CoA + AMP + 7 Flavin adenine dinucleotide reduced + 7 proton + 7 Nicotinamide adenine dinucleotide - reduced + Diphosphate in the cytosol. Fatty acid oxidation (n-C16:0), no gene assigned.
- acyl carrier protein + Acetyl-CoA <-> Acetyl-ACP + Coenzyme A in the cytosol. Acetyl Coenzyme A Acp Transacylase (EC 2.3.1.38), encoded by ERR1022485.contigs.RAST.CDS.2082 and ERR1022485.contigs.RAST.CDS.2085.
- acyl carrier protein + Malonyl-CoA <-> Coenzyme A + Malonyl-[acyl-carrier protein] in the cytosol. Malonyl Coenzyme A-Acp Transacylase (EC 2.3.1.85), encoded by ERR1022485.contigs.RAST.CDS.2081.